One subsystem of iRJ1321_auto (svooss/iSO1949_N_oceanica-GEM), a genome-scale metabolic model of an organism or community that the file does not name: 17 reactions and 18 genes.

- 2-Oxoglutarate + L-Kynurenine <=> L-Glutamate + 4-(2-Aminophenyl)-2,4-dioxobutanoate in the cytoplasm. kynurenine---oxoglutarate transaminase (EC 2.6.1.7), encoded by Naga_100927g1 or Naga_100019g9.
- 2-Oxoglutarate + 3-Hydroxy-L-kynurenine <=> L-Glutamate + 4-(2-Amino-3-hydroxyphenyl)-2,4-dioxobutanoate in the cytoplasm. kynurenine---oxoglutarate transaminase (EC 2.6.1.7), encoded by Naga_100927g1 or Naga_100019g9.
- H+ + Reduced nicotinamide adenine dinucleotide phosphate + Indole-3-acetaldehyde => NADP+ + Indole-3-ethanol in the cytoplasm. alcohol dehydrogenase (nadp+) (EC 1.1.1.2), encoded by Naga_100017g10.
- H2O + L-Kynurenine => H+ + L-Alanine + Anthranilate in the cytoplasm. kynureninase (EC 3.7.1.3), encoded by Naga_100017g57.
- 2 Hydrogen peroxide => 2 H2O + Oxygen in the cytoplasm. catalase (EC 1.11.1.6), encoded by Naga_100061g25.
- 2 H+ + Oxygen + L-Tryptophan => N-Formyl-L-kynurenine in the cytoplasm. indoleamine 2,3-dioxygenase (EC 1.13.11.52), encoded by Naga_100184g5 or Naga_100073g15.
- S-Adenosyl-L-methionine + N-Acetylserotonin => H+ + n-acetyl-5-methoxy-tryptamine + S-Adenosyl-L-homocysteine in the chloroplast. acetylserotonin o-methyltransferase (EC 2.1.1.4), encoded by Naga_100179g2.
- H+ + Reduced nicotinamide adenine dinucleotide phosphate + Oxygen + L-Kynurenine => H2O + NADP+ + 3-Hydroxy-L-kynurenine in the cytoplasm. kynurenine 3-monooxygenase (EC 1.14.13.9), encoded by Naga_100623g2.
- H2O + 3-Hydroxy-L-kynurenine => H+ + L-Alanine + 3-Hydroxyanthranilate in the cytoplasm. kynureninase (EC 3.7.1.3), encoded by Naga_100017g57.
- Hydrogen peroxide + Ethanol => 2 H2O + Acetaldehyde in the cytoplasm. catalase (EC 1.11.1.6), encoded by Naga_100061g25.
- H2O + Indole-3-acetamide => Ammonia + H+ + Indole-3-acetate in the cytoplasm. amidase (EC 3.5.1.4), encoded by Naga_100055g13 or Naga_100009g66 or Naga_100007g125 or Naga_100876g1 or Naga_100145g14.
- H2O + Indole-3-acetamide => H+ + Ammonia + Indole-3-acetate in the chloroplast. amidase (EC 3.5.1.4), encoded by Naga_100055g13 or Naga_100009g66 or Naga_100007g125 or Naga_100876g1 or Naga_100145g14.
- H2O + Indole-3-acetamide => Ammonia + H+ + Indole-3-acetate in the mitochondrion. amidase (EC 3.5.1.4), encoded by Naga_100055g13 or Naga_100009g66 or Naga_100007g125 or Naga_100876g1 or Naga_100145g14.
- H2O + NAD+ + 5-Hydroxyindoleacetaldehyde => 2 H+ + Reduced nicotinamide adenine dinucleotide + 5-Hydroxyindoleacetate in the cytoplasm. aldehyde dehydrogenase (nad+) (EC 1.2.1.3), encoded by Naga_100963g2 or Naga_102301g1 or Naga_101241g2 or Naga_100048g7.
- H2O + NAD+ + 5-Hydroxyindoleacetaldehyde => 2 H+ + Reduced nicotinamide adenine dinucleotide + 5-Hydroxyindoleacetate in the mitochondrion. aldehyde dehydrogenase (nad+) (EC 1.2.1.3), encoded by Naga_100963g2 or Naga_102301g1 or Naga_101241g2 or Naga_100048g7.
- H2O + NAD+ + Indole-3-acetaldehyde => 2 H+ + Reduced nicotinamide adenine dinucleotide + Indole-3-acetate in the cytoplasm. aldehyde dehydrogenase (nad+) (EC 1.2.1.3), encoded by Naga_100963g2 or Naga_102301g1 or Naga_100048g7 or Naga_101241g2.
- H2O + NAD+ + Indole-3-acetaldehyde => 2 H+ + Reduced nicotinamide adenine dinucleotide + Indole-3-acetate in the mitochondrion. aldehyde dehydrogenase (nad+) (EC 1.2.1.3), encoded by Naga_100963g2 or Naga_102301g1 or Naga_100048g7 or Naga_101241g2.

Subsystem: Amino acid metabolism: Tryptophan metabolism